Cellular response to anaerobic conditions in Saccharomyces cerevisiae S288C
Subsystem of Model Exported from COBRA Toolbox (hongzhonglu/yeast_GEM_multi_omics_analysis), a genome-scale metabolic model of Saccharomyces cerevisiae S288C. It holds 3 reactions and 2 genes.

1. soluble fumarate reductase
   FADH2 + fumarate <=> FAD + H+ + succinate  (cytoplasm)
   Genes: FRD1
   Note: model.S(601,351) curated (PR #222)

2. fumarate reductase (FMN)
   FMNH2 + fumarate <=> FMN + H+ + succinate  (cytoplasm)
   Genes: FRD1
   Note: MetaNetX ID curated (PR #220) | alternative MetaNetX ID MNXR99636 (PR #220) | model.S(601,767) curated (PR #222)

3. succinate:NAD+ oxidoreductase
   fumarate + H+ + NADH => NAD + succinate  (cytoplasm)
   Genes: OSM1
   Note: added after new annotation (PR #142) | rxnDirection curated (PR #227)